Phosphatidylethanolamine Biosynthesis PE(22:5(4Z,7Z,10Z,13Z,16Z)/15:0) (SMP0150813, PW152482)

Organism: Bos taurus
Category: Metabolite Pathway / Metabolic
Propagated by homology from SMP0015753

Summary
Phosphatidylethanolamines (PE) are a class of phospholipids that incorporate a phosphoric acid headgroup into a diacylglycerol backbone. They are the second most abundant phospholipid in eukaryotic cell membranes, and contrary to phosphatidylcholine, it is concentrated with phosphatidylserine in the cell membrane's inner leaflet. In Homo sapiens, there exist two phosphatidylethanolamine biosynthesis pathways. In the visualization, all enzymes that are dark green in colour are membrane-localized. The first pathway synthesizes phosphatidylethanolamine from ethanolamine via the Kennedy pathway. First, the cytosol-localized enzyme choline/ethanolamine kinase catalyzes the conversion of choline into phosphocholine. Second, choline-phosphate cytidylyltransferase, localized to the endoplasmic reticulum membrane, catalyzes the conversion of phosphocholine to CDP-choline. Last, choline/ethanolaminephosphotransferase catalyzes phosphatidylcholine biosynthesis from CDP-choline. It requires either magnesium or manganese ions as cofactors. Phosphatidylethanolamine is also synthesized from phosphatidylserine at the mitochondrial inner membrane by phosphatidylserine decarboxylase. Phosphatidylserine, itself, is synthesized using a base-exchange reaction with phosphatidylcholine. This reaction is catalyzed by phosphatidylserine synthase which is located in the endoplasmic reticulum membrane.

Proteins
Ethanolamine-phosphate cytidylyltransferase (PCYT2, Q5EA75)

Metabolites
Adenosine diphosphate; Adenosine triphosphate; Carbon dioxide; CDP-ethanolamine; Choline; Cytidine monophosphate; Cytidine triphosphate; DG(22:5(4Z,7Z,10Z,13Z,16Z)/15:0/0:0); Ethanolamine; Hydrogen Ion; L-Serine; O-Phosphoethanolamine; PC(22:5(4Z,7Z,10Z,13Z,16Z)/15:0); PE(22:5(4Z,7Z,10Z,13Z,16Z)/15:0); Phosphatidylcholine; PS(22:5(4Z,7Z,10Z,13Z,16Z)/15:0); Pyrophosphate

Reactions among these elements
1. Ethanolamine + Adenosine triphosphate => O-Phosphoethanolamine + Adenosine diphosphate + Hydrogen Ion; catalysed by Choline/ethanolamine kinase
2. Cytidine triphosphate + O-Phosphoethanolamine => Pyrophosphate + CDP-ethanolamine; catalysed by Ethanolamine-phosphate cytidylyltransferase (PCYT2)
3. CDP-ethanolamine + DG(22:5(4Z,7Z,10Z,13Z,16Z)/15:0/0:0) => Cytidine monophosphate + PE(22:5(4Z,7Z,10Z,13Z,16Z)/15:0); catalysed by Choline/ethanolaminephosphotransferase
4. PC(22:5(4Z,7Z,10Z,13Z,16Z)/15:0) + L-Serine => Choline + PS(22:5(4Z,7Z,10Z,13Z,16Z)/15:0); catalysed by Phosphatidylserine synthase
5. PS(22:5(4Z,7Z,10Z,13Z,16Z)/15:0) => PE(22:5(4Z,7Z,10Z,13Z,16Z)/15:0) + Carbon dioxide; catalysed by Phosphatidylserine decarboxylase

References
PMID 19393038, PMID 16305752, PMID 6859873